# Cardiolipin Biosynthesis CL(18:2(9Z,12Z)/18:1(11Z)/22:5(4Z,7Z,10Z,13Z,16Z)/18:1(9Z)) (SMP0094822, PW095843)

Organism: Rattus norvegicus
Category: Metabolic

## Summary
Cardiolipin (CL) is an important component of the inner mitochondrial membrane where it constitutes about 20% of the total lipid composition. It is essential for the optimal function of numerous enzymes that are involved in mitochondrial energy metabolism (Wikipedia). Cardiolipin biosynthesis occurs mainly in the mitochondria, but there also exists an alternative synthesis route for CDP-diacylglycerol that takes place in the endoplasmic reticulum. This second route may supplement this pathway. All membrane-localized enzymes are coloured dark green in the image. First, dihydroxyacetone phosphate (or glycerone phosphate) from glycolysis is used by the cytosolic enzyme glycerol-3-phosphate dehydrogenase [NAD(+)] to synthesize sn-glycerol 3-phosphate. Second, the mitochondrial outer membrane enzyme glycerol-3-phosphate acyltransferase esterifies an acyl-group to the sn-1 position of sn-glycerol 3-phosphate to form 1-acyl-sn-glycerol 3-phosphate (lysophosphatidic acid or LPA). Third, the enzyme 1-acyl-sn-glycerol-3-phosphate acyltransferase converts LPA into phosphatidic acid (PA or 1,2-diacyl-sn-glycerol 3-phosphate) by esterifying an acyl-group to the sn-2 position of the glycerol backbone. PA is then transferred to the inner mitochondrial membrane to continue cardiolipin synthesis. Fourth, magnesium-dependent phosphatidate cytidylyltransferase catalyzes the conversion of PA into CDP-diacylglycerol. Fifth, CDP-diacylglycerol--glycerol-3-phosphate 3-phosphatidyltransferase synthesizes phosphatidylglycerophosphate (PGP). Sixth, phosphatidylglycerophosphatase and protein-tyrosine phosphatase dephosphorylates PGP to form phosphatidylglycerol (PG). Last, cardiolipin synthase catalyzes the synthesis of cardiolipin by transferring a phosphatidyl group from a second CDP-diacylglycerol to PG. It requires a divalent metal cation cofactor.

## Proteins
Phosphatidate cytidylyltransferase (Cds2, G3V8W2); Phosphatidylglycerophosphatase and protein-tyrosine phosphatase 1 (Ptpmt1, G3V7B6); CDP-diacylglycerol--glycerol-3-phosphate 3-phosphatidyltransferase (Pgs1, D4A5W8); Cardiolipin synthase (CMP-forming) (Crls1, Q5U2V5); Glycerol-3-phosphate dehydrogenase [NAD(+)] (Gpd1l, D3ZAP9); Glycerol-3-phosphate acyltransferase 2, mitochondrial (Gpat2, D3ZI76); 1-acylglycerol-3-phosphate O-acyltransferase 1

## Metabolites
CDP-DG(18:2(9Z,12Z)/18:1(11Z)); CDP-DG(22:5(4Z,7Z,10Z,13Z,16Z)/18:1(9Z)); CL(18:2(9Z,12Z)/18:1(11Z)/22:5(4Z,7Z,10Z,13Z,16Z)/18:1(9Z)); Coenzyme A; Cytidine monophosphate; Cytidine triphosphate; Dihydroxyacetone phosphate; Glycerol 3-phosphate; Hydrogen Ion; LPA(18:2(9Z,12Z)/0:0); Linoleoyl-CoA; NAD; NADH; PA(18:2(9Z,12Z)/18:1(11Z)); PG(18:2(9Z,12Z)/18:1(11Z)); PGP(18:2(9Z,12Z)/18:1(11Z)); Phosphate; Pyrophosphate; Water; cis-Vaccenoyl-CoA

## Steps
1. NADH + Dihydroxyacetone phosphate + Hydrogen Ion => NAD + Glycerol 3-phosphate; catalysed by Glycerol-3-phosphate dehydrogenase [NAD(+)], cytoplasmic (Gpd1l)
2. Linoleoyl-CoA + Glycerol 3-phosphate => Coenzyme A + LPA(18:2(9Z,12Z)/0:0); catalysed by Glycerol-3-phosphate acyltransferase 2, mitochondrial (Gpat2)
3. LPA(18:2(9Z,12Z)/0:0) + cis-Vaccenoyl-CoA => Coenzyme A + PA(18:2(9Z,12Z)/18:1(11Z)); catalysed by 1-acylglycerol-3-phosphate O-acyltransferase 1
4. Transport: PA(18:2(9Z,12Z)/18:1(11Z)) [Mitochondrial Outer Membrane] => PA(18:2(9Z,12Z)/18:1(11Z)) [Mitochondrial Inner Membrane]
5. Cytidine triphosphate + PA(18:2(9Z,12Z)/18:1(11Z)) => CDP-DG(18:2(9Z,12Z)/18:1(11Z)) + Pyrophosphate; catalysed by Phosphatidate cytidylyltransferase (Cds2); EC 2.7.7.41
6. CDP-DG(18:2(9Z,12Z)/18:1(11Z)) + Glycerol 3-phosphate => Cytidine monophosphate + PGP(18:2(9Z,12Z)/18:1(11Z)); catalysed by CDP-diacylglycerol--glycerol-3-phosphate 3-phosphatidyltransferase (Pgs1); EC 2.7.8.5
7. Water + PGP(18:2(9Z,12Z)/18:1(11Z)) => PG(18:2(9Z,12Z)/18:1(11Z)) + Phosphate; catalysed by Phosphatidylglycerophosphatase and protein-tyrosine phosphatase 1 (Ptpmt1)
8. PG(18:2(9Z,12Z)/18:1(11Z)) + CDP-DG(22:5(4Z,7Z,10Z,13Z,16Z)/18:1(9Z)) => Cytidine monophosphate + CL(18:2(9Z,12Z)/18:1(11Z)/22:5(4Z,7Z,10Z,13Z,16Z)/18:1(9Z)); catalysed by Cardiolipin synthase (CMP-forming) (Crls1)

## Linked pathways
Glycolysis via Dihydroxyacetone phosphate